Pyruvate metabolism in Streptococcus agalactiae CCUG 44077
Subsystem of AGORA2 Streptococcus agalactiae CCUG 44077, a genome-scale metabolic model of Streptococcus agalactiae CCUG 44077, version 2.01. It holds 23 reactions and 36 genes.

reaction | equation | compartment | EC | gene rule | PMID
AACGLYDH: aldehyde dehydrogenase (aminoacetaldehyde, nad[c]) | Aminoacetaldehyde + Water + Nicotinamide adenine dinucleotide <-> Glycine + 2 proton + Nicotinamide adenine dinucleotide - reduced | cytosol | 1.2.1.3 | WP_000323650.1 | -
ACKr: acetate kinase | Acetate + ATP <-> Acetyl phosphate + ADP | cytosol | 2.7.2.1 | SAG0070_RS119510 or WP_000047534.1 | -
PTAr: phosphotransacetylase | Acetyl-CoA + hydrogenphosphate <-> Acetyl phosphate + Coenzyme A | cytosol | 2.3.1.8 | WP_032455382.1 or SAG0070_RS114730 | -
ACTD: acetoin dehydrogenase | (R)-Acetoin + Nicotinamide adenine dinucleotide -> Diacetyl + proton + Nicotinamide adenine dinucleotide - reduced | cytosol | 1.1.1.5 | SAG0070_RS117555 | -
ACTNR: (R)-Acetoin racemase | (R)-Acetoin <-> (S)-Acetoin | cytosol | - | SAG0070_RS120960 or SAG0070_RS120760 or WP_000106178.1 | -
ALCD19: alcohol dehydrogenase (glycerol) | D-Glyceraldehyde + proton + Nicotinamide adenine dinucleotide - reduced <-> Glycerol + Nicotinamide adenine dinucleotide | cytosol | 1.1.1.1 | SAG0070_RS121210 or WP_001200718.1 or SAG0070_RS121205 | -
LACL: S lactate acetaldehyde lyase formate forming | L-lactate -> Acetaldehyde + Formate | cytosol | - | SAG0070_RS119710 | -
ACALD: acetaldehyde dehydrogenase (acetylating) | Acetaldehyde + Coenzyme A + Nicotinamide adenine dinucleotide <-> Acetyl-CoA + proton + Nicotinamide adenine dinucleotide - reduced | cytosol | 1.2.1.10 | SAG0070_RS121205 | -
ACCOACL: Acetyl-CoA:carbon-dioxide ligase (ADP-forming) | Acetyl-CoA + Carboxybiotin-carboxyl-carrier protein -> Holocarboxylase (biotin covalent bound to Lys residue of apoC) + Malonyl-CoA | cytosol | 6.4.1.2 | SAG0070_RS119115 and SAG0070_RS119120 | -
L_LACD: L-Lactate dehydrogenase, irreversible | 2 Ferricytochrome c + L-lactate -> 2 Ferrocytochrome C + 2 proton + Pyruvate | cytosol | - | SAG0070_RS113785 or QOR44_RS04470 [WP_000127487.1] or WP_000197060.1 or SAG0070_RS112690 | -
ACHBS: 2-aceto-2-hydroxybutanoate synthase | 2-Oxobutanoate + proton + Pyruvate -> (S)-2-Aceto-2-hydroxybutanoate + Carbon dioxide | cytosol | 2.2.1.6 | alsS [WP_000140344.1] | -
LDH_D: D-Lactate Dehydrogenase | D-lactate + Nicotinamide adenine dinucleotide <-> proton + Nicotinamide adenine dinucleotide - reduced + Pyruvate | cytosol | 1.1.1.28 | SAG0070_RS111555 or SAG0070_RS111555 | -
PFL: pyruvate formate lyase | Coenzyme A + Pyruvate -> Acetyl-CoA + Formate | cytosol | 2.3.1.54 | (SAG0070_RS118785 or SAG0070_RS120645) or (SAG0070_RS113430 or SAG0070_RS118755) | -
L_LACD2: L-Lactate dehydrogenase (ubiquinone) | L-lactate + Ubiquinone-8 -> Pyruvate + Ubiquinol-8 | cytosol | 1.1.2.3 | SAG0070_RS112690 or QOR44_RS04470 [WP_000127487.1] or SAG0070_RS113785 or WP_000197060.1 | -
L_LACD3: L-Lactate dehydrogenase (menaquinone) | L-lactate + Menaquinone 8 -> Menaquinol 8 + Pyruvate | cytosol | 1.1.2.3 | QOR44_RS04470 [WP_000127487.1] or WP_000197060.1 or SAG0070_RS113785 or SAG0070_RS112690 | -
ME2: Malic Enzyme (NADP) | L-malate + Nicotinamide adenine dinucleotide phosphate -> Carbon dioxide + Nicotinamide adenine dinucleotide phosphate - reduced + Pyruvate | cytosol | 1.1.1.40 | SAG0070_RS115640 | -
PPCr: phosphoenolpyruvate carboxylase, reversible | proton + Oxaloacetate + hydrogenphosphate <-> Carbon dioxide + Water + Phosphoenolpyruvate | cytosol | 4.1.1.31 | WP_000019267.1 or SAG0070_RS111870 | -
DHAPT: Dihydroxyacetone phosphotransferase | glycerone + Phosphoenolpyruvate -> Dihydroxyacetone phosphate + Pyruvate | cytosol | 2.7.1.121 | SAG0070_RS120305 or SAG0070_RS120305 or SAG0070_RS120300 or SAG0070_RS120295 | -
PPIACPT: Pyrophosphate:acetate phosphotransferase | Acetate + Diphosphate -> Acetyl phosphate + hydrogenphosphate | cytosol | - | SAG0070_RS116930 or WP_001074358.1 | -
D_LACD: D-Lactate dehydrogenase irreversible | 2 Ferricytochrome c + D-lactate -> 2 Ferrocytochrome C + 2 proton + Pyruvate | cytosol | 1.1.2.4, 1.1.2.5 | SAG0070_RS111555 | -
GLYOX: Hydroxyacylglutathione Hydrolase | Water + (R)-S-lactoylglutathionate(1-) -> Reduced glutathione + proton + D-lactate | cytosol | 3.1.2.6 | SAG0070_RS117560 | -
LGTHL: Lactoylglutathione Lyase | Reduced glutathione + methylglyoxal -> (R)-S-lactoylglutathionate(1-) | cytosol | 4.4.1.5 | SAG0070_RS113055 or gloA [WP_001116199.1] | -
LDH_D2: D-lactate dehydrogenase | D-lactate + Ubiquinone-8 -> Pyruvate + Ubiquinol-8 | cytosol | 1.1.2.4 | SAG0070_RS111555 | -

Genes: WP_000323650.1, SAG0070_RS121205, SAG0070_RS119115, SAG0070_RS119120, alsS, SAG0070_RS119510, WP_000047534.1, SAG0070_RS117555, SAG0070_RS120960, SAG0070_RS120760, WP_000106178.1, SAG0070_RS121210, WP_001200718.1, SAG0070_RS120305, SAG0070_RS120300, SAG0070_RS120295, SAG0070_RS111555, SAG0070_RS117560, SAG0070_RS119710, SAG0070_RS113055, gloA, SAG0070_RS113785, QOR44_RS04470, WP_000197060.1, SAG0070_RS112690, SAG0070_RS115640, SAG0070_RS118785, SAG0070_RS120645, SAG0070_RS113430, SAG0070_RS118755, WP_000019267.1, SAG0070_RS111870, SAG0070_RS116930, WP_001074358.1, WP_032455382.1, SAG0070_RS114730